Purine metabolism in Helicobacter pylori NCTC 11637 = CCUG 17874 = ATCC 43504 = JCM 12093
Subsystem of 102618.7 (emmamglass/Bacterial_Pathogens_GENRE_Database), a genome-scale metabolic model of Helicobacter pylori NCTC 11637 = CCUG 17874 = ATCC 43504 = JCM 12093. It holds 60 reactions and 56 genes.
The model file names no subsystems; reactions are grouped by the subsystem or pathway that their identifiers have in BiGG, VMH, KEGG or MetaCyc, so a group may be only a fragment of its pathway.
The model names genes by KEGG entries, such as bra:BRADO1063. These are probably homologs, not this organism's own genes.

1. Sulfate Adenylyltransferase, EC 2.7.7.4
   PPi + APS => ATP + Sulfate  (cytosol)
   Genes: bra:BRADO1063 or fla:SY85_11130 or pmob:HG718_01310 or mag:amb2212 or ahu:A6A40_03165 or ccoi:YSU_00810

2. Adenylylsulfate Kinase, EC 2.7.1.25
   ATP + APS <=> 3-phosphoadenylylsulfate + ADP + H+  (cytosol)
   Genes: bra:BRADO1063 or pmob:HG718_01310 or mag:amb2212 or ahu:A6A40_03165

3. Atp:Damp Phosphotransferase, EC 2.7.4.11, 2.7.4.3
   dAMP + ATP + H+ <=> dADP + ADP  (cytosol)
   Genes: hpb:HELPY_0754

4. 2'-Deoxyadenosine 5'-diphosphate:oxidized-thioredoxin, EC 1.17.4.1
   ADP + trdrd <=> H2O + dADP + trdox  (cytosol)
   Genes: hpy:HP0680 or heb:U063_1405

5. Dadp Phosphotransferase, EC 2.7.4.6
   ATP + dADP <=> ADP + dATP  (cytosol)
   Genes: hpm:HPSJM_01075

6. 2'-Deoxyguanosine 5'-diphosphate:oxidized-thioredoxin, EC 1.17.4.1
   GDP + trdrd <=> dGDP + H2O + trdox  (cytosol)
   Genes: hpy:HP0680 or heb:U063_1405

7. Dgdp Phosphotransferase, EC 2.7.4.6
   ATP + dGDP <=> ADP + dGTP  (cytosol)
   Genes: hpm:HPSJM_01075

8. Dgmp Phosphotransferase, EC 2.7.4.12, 2.7.4.8
   dGMP + ATP + H+ <=> ADP + dGDP  (cytosol)
   Genes: hpa:HPAG1_0324

9. Adenylokinase, EC 2.7.4.3
   ATP + AMP + H+ <=> 2 ADP  (cytosol)
   Genes: hpb:HELPY_0754

10. 3.6.4.9-RXN, EC 3.6.1.15, 3.6.1.3, 3.6.1.5
   H2O + ATP => ADP + Phosphate + H+  (cytosol)
   Genes: ddt:AAY81_02065 or hpyb:HPOKI102_02175 or hca:HPPC18_07085 or mmet:MCMEM_1767

11. 6-N-(1,2-Dicarboxyethyl)Amp Amp-Lyase, EC 4.3.2.2
   SAICAR <=> AICAR + Fumarate  (cytosol)
   Genes: hpl:HPB8_392

12. 6-N-(1,2-dicarboxyethyl)AMP AMP-lyase, EC 4.3.2.2
   Adenylosuccinate <=> AMP + Fumarate  (cytosol)
   Genes: hpl:HPB8_392

13. Adenylate Cyclase, Nucleus, EC 4.6.1.1
   ATP => cAMP + PPi + H+  (cytosol)
   Genes: oni:Osc7112_4342 or lep:Lepto7376_4199

14. Adenosine 3',5'-Phosphate 5'-Nucleotidohydrolase, Nucleus, EC 3.1.4.17, 3.1.4.53
   H2O + cAMP => AMP + H+  (cytosol)
   Genes: nga:Ngar_c25140

15. Guanylate Cyclase, Nucleus, EC 4.6.1.1, 4.6.1.2
   GTP => cGMP + PPi + H+  (cytosol)
   Genes: oni:Osc7112_4342 or lep:Lepto7376_4199

16. Deoxyadenosine 5'-Triphosphate:Dna Deoxynucleotidyltransferase (Dna-Directed), EC 2.7.7.7
   PPi => dATP  (cytosol)
   Genes: sta:STHERM_c22350 or hpp:HPP12_1213 or rub:GBA63_16850 or hpyi:K750_03990 or hpyc:HPOKI112_07870 or got:AXE85_05415 or rgn:RGna_12450 or hpl:HPB8_923 or ncn:BZZ01_21415 or hpy:HP1470 or hpyb:HPOKI102_02430 or hpc:HPPC_07135 or hpp:HPP12_1197

17. Deoxyguanosine 5'-Triphosphate:Dna Deoxynucleotidyltransferase (Dna-Directed), EC 2.7.7.7
   PPi => dGTP  (cytosol)
   Genes: sta:STHERM_c22350 or hpp:HPP12_1213 or rub:GBA63_16850 or hpyi:K750_03990 or hpyc:HPOKI112_07870 or got:AXE85_05415 or rgn:RGna_12450 or hpl:HPB8_923 or ncn:BZZ01_21415 or hpy:HP1470 or hpyb:HPOKI102_02430 or hpc:HPPC_07135 or hpp:HPP12_1197

18. Polyribonucleotide:Phosphate Guanylyltransferase, EC 2.7.7.8
   Phosphate => GDP  (cytosol)
   Genes: hph:HPLT_06060

19. Polyribonucleotide:Phosphate Adenylyltransferase, EC 2.7.7.8
   Phosphate => ADP  (cytosol)
   Genes: hph:HPLT_06060

20. Deoxyguanosine:orthophosphate ribosyltransferase, EC 2.4.2.1, 2.4.2.4
   deoxyribose-1-phosphate + Guanine => Deoxyguanosine + Phosphate  (cytosol)
   Genes: hpb:HELPY_1151 or ssg:Selsp_0827

21. Deoxyinosine:orthophosphate ribosyltransferase, EC 2.4.2.1, 2.4.2.4
   HYXN + deoxyribose-1-phosphate => Deoxyinosine + Phosphate  (cytosol)
   Genes: hpb:HELPY_1151 or ssg:Selsp_0827

22. Phosphoribosylglycinamide Synthetase, EC 6.3.4.13
   5-Phosphoribosylamine + ATP + Glycine => GAR + ADP + Phosphate + H+  (cytosol)
   Genes: hpg:HPG27_1163

23. ATP:IDP phosphotransferase, EC 2.7.4.6
   IDP + ATP <=> ITP + ADP  (cytosol)
   Genes: hpm:HPSJM_01075

24. ATP:ADP phosphatransferase
   =>
   Genes: hpm:HPSJM_01075 Closed in the default model.

25. Gdp Phosphotransferase, EC 2.7.4.6
   ATP + GDP <=> ADP + GTP  (cytosol)
   Genes: hpm:HPSJM_01075

26. Atp:Didp Phosphotransferase, EC 2.7.4.6
   dIDP + ATP <=> dITP + ADP  (cytosol)
   Genes: hpm:HPSJM_01075

27. Adp-Ribose Pyrophosphatase, EC 3.6.1.-, 3.6.1.13, 3.6.1.21
   ADPribose + H2O => ribose-5-phosphate + AMP + 2 H+  (cytosol)
   Genes: noj:EJ995_08015

28. Allantoinase, EC 3.5.2.5
   (S)-(+)-allantoin + H2O => Allantoate + H+  (cytosol)
   Genes: elq:Ga0102493_11601

29. Gtp Diphosphokinase, EC 2.7.6.5
   ATP + GTP <=> Guanosine 5'-triphosphate,3'-diphosphate + AMP + 2 H+  (cytosol)
   Genes: hpa:HPAG1_0760

30. Guanosine-5'-Triphosphate,3'-Diphosphate Pyrophosphatase, EC 3.6.1.11, 3.6.1.40
   H2O + Guanosine 5'-triphosphate,3'-diphosphate => Phosphate + H+ + Guanosine 3',5'-bis(diphosphate)  (cytosol)
   Genes: hph:HPLT_01430

31. Guanosine-3',5'-bis(diphosphate) 3'-pyrophosphohydrolase, EC 3.1.7.2
   Guanosine 3',5'-bis(diphosphate) + H2O => PPi + GDP  (cytosol)
   Genes: hpa:HPAG1_0760

32. APS:ATP adenylyltransferase, EC 2.7.7.53
   ATP + APS => AppppA + Sulfate + H+  (cytosol)
   Genes: hpn:HPIN_02930 or trl:A3L10_05800

33. ADP:ATP adenylyltransferase, EC 2.7.7.53
   ATP + ADP => Phosphate + H+ + AppppA  (cytosol)
   Genes: hpn:HPIN_02930 or trl:A3L10_05800

34. AMP polynucleotidylexotransferase, EC 2.7.7.19, 2.7.7.48, 2.7.7.6
   PPi => ATP  (cytosol)
   Genes: heo:C694_03985 or hpy:HP1198 or hph:HPLT_06490

35. Gtp:Rna Guanylyltransferase (Dna-Directed), EC 2.7.7.48, 2.7.7.6
   PPi => GTP  (cytosol)
   Genes: heo:C694_03985 or hpy:HP1198 or hph:HPLT_06490

36. Diphosphate 5-Phospho-Alpha-D-Ribosyltransferase, EC 2.4.2.22, 2.4.2.7, 2.4.2.8
   PRPP + Guanine => PPi + H+ + GMP  (cytosol)
   Genes: syf:Synpcc7942_2454 or hpa:HPAG1_0551 or hpyo:HPOK113_0743

37. Inosine-5'-Phosphate:Nadp+ Oxidoreductase (Aminating), EC 1.6.6.8, 1.7.1.7
   GMP + NADPH + 2 H+ => NH3 + IMP + NADP  (cytosol)
   Genes: hpyb:HPOKI102_02765

38. 5'-AMP nucleotidase, EC 3.1.3.5, 3.1.3.99
   H2O + IMP <=> Phosphate + Inosine  (cytosol)
   Genes: hpp:HPP12_0927 or tnr:Thena_1171

39. ADENYLOSUCCINATE-SYNTHASE-RXN, EC 6.3.4.4
   GTP + L-Aspartate + IMP => Phosphate + GDP + 2 H+ + Adenylosuccinate  (cytosol)
   Genes: hpb:HELPY_0260

40. IMP dehydrogenase, EC 1.1.1.205
   H2O + NAD + IMP <=> NADH + H+ + XMP  (cytosol)
   Genes: hpp:HPP12_0836

41. Gmp Synthetase, EC 6.3.4.1, 6.3.5.2
   XMP + ATP + NH3 => PPi + AMP + 3 H+ + GMP  (cytosol)
   Genes: hen:HPSNT_05175

42. Guanylate Kinase, EC 2.7.4.8
   ATP + H+ + GMP <=> ADP + GDP  (cytosol)
   Genes: hpa:HPAG1_0324

43. 5'-AMP nucleotidase, EC 3.1.3.5
   H2O + GMP <=> Phosphate + Guanosine  (cytosol)
   Genes: hpp:HPP12_0927 or tnr:Thena_1171

44. GMP synthase, EC 6.3.5.2
   H2O + ATP + L-Glutamine + XMP => PPi + AMP + L-Glutamate + 3 H+ + GMP  (cytosol)
   Genes: hen:HPSNT_05175

45. Xanthosine 5'-Phosphate Phosphohydrolase, EC 3.1.3.5
   H2O + XMP => Phosphate + Xanthosine  (cytosol)
   Genes: hpp:HPP12_0927 or tnr:Thena_1171

46. 1-(5'-Phosphoribosyl)-5-Amino-4-Imidazolecarboxamide:Pyrophosphate Phosphoribosyltransferase, EC 2.4.2.7
   5-Amino-4-imidazolecarboxyamide + PRPP => AICAR + PPi + H+  (cytosol)
   Genes: syf:Synpcc7942_2454 or hpa:HPAG1_0551

47. 5'-Nucleotidase, EC 3.1.3.5
   H2O + AMP => Phosphate + Adenosine  (cytosol)
   Genes: hpp:HPP12_0927 or tnr:Thena_1171

48. Purine Nucleoside Phosphorylase, EC 2.4.2.1
   Adenosine + Phosphate <=> Adenine + Ribose 1-phosphate  (cytosol)
   Genes: hpb:HELPY_1151 or ssg:Selsp_0827

49. Deoxyadenosine:orthophosphate ribosyltransferase, EC 2.4.2.1
   Adenine + deoxyribose-1-phosphate => Deoxyadenosine + Phosphate  (cytosol)
   Genes: hpb:HELPY_1151 or ssg:Selsp_0827

50. ADENPRIBOSYLTRAN-RXN, EC 2.4.2.7, 2.4.2.8
   PRPP + Adenine => PPi + AMP + H+  (cytosol)
   Genes: syf:Synpcc7942_2454 or hpa:HPAG1_0551

51. Inosine:Phosphate Alpha-D-Ribosyltransferase, EC 2.4.2.1, 2.4.2.15
   HYXN + Ribose 1-phosphate => Inosine + Phosphate  (cytosol)
   Genes: hpb:HELPY_1151 or ssg:Selsp_0827

52. Xanthosine:Orthophosphate Ribosyltransferase, EC 2.4.2.-, 2.4.2.1
   XAN + Ribose 1-phosphate => Xanthosine + Phosphate  (cytosol)
   Genes: hpb:HELPY_1151 or ssg:Selsp_0827

53. Purine Nucleoside Phosphorylase, EC 2.4.2.1, 2.4.2.15
   Guanine + Ribose 1-phosphate => Guanosine + Phosphate  (cytosol)
   Genes: hpb:HELPY_1151 or ssg:Selsp_0827

54. 2'-Deoxyguanosine 5'-monophosphate phosphohydrolase, EC 3.1.3.5
   H2O + dGMP => Phosphate + Deoxyguanosine  (cytosol)
   Genes: hpp:HPP12_0927 or hsd:SD1D_2073 or tnr:Thena_1171

55. 2'-Deoxyadenosine 5'-monophosphate phosphohydrolase, EC 3.1.3.5
   H2O + dAMP => Phosphate + Deoxyadenosine  (cytosol)
   Genes: hpp:HPP12_0927 or hsd:SD1D_2073 or tnr:Thena_1171

56. Xmp:Pyrophosphate Phosphoribosyltransferase, EC 2.4.2.22, 2.4.2.8
   PRPP + XAN => PPi + H+ + XMP  (cytosol)
   Genes: hpyo:HPOK113_0743

57. 2',3'-Cyclic GMP 3'-nucleotidohydrolase, EC 3.1.4.16
   2',3'-Cyclic GMP + H2O <=> Gp + H+  (cytosol)
   Genes: hpa:HPAG1_0104

58. 3'-nucleotidase (GMP), EC 3.1.3.6
   H2O + Gp => Phosphate + Guanosine  (cytosol)
   Genes: hpa:HPAG1_0104

59. 2',3'-Cyclic AMP 3'-nucleotidohydrolase, EC 3.1.4.16
   2',3'-Cyclic AMP + H2O <=> 3'-AMP + H+  (cytosol)
   Genes: hpa:HPAG1_0104

60. 3'-Adenosine monophosphate phosphohydrolase, EC 3.1.3.6
   H2O + 3'-AMP => Phosphate + Adenosine  (cytosol)
   Genes: hpa:HPAG1_0104